A KEGG organism pathway
Organism: Mycolicibacillus koreensis (Prokaryotes > Bacteria > Actinomycetota > Mycolicibacillus)
Projected from a reference pathway through KEGG orthologs, so not all of it need apply to this organism.

Reaction sequence 1
(1) Nitrate => Nitrite. Nitrite + Acceptor + H2O <=> Nitrate + Reduced acceptor (R00798, EC 1.7.99.-). Catalysed by nitrate reductase / nitrite oxidoreductase, alpha subunit: narG (MKOR_00010), MKOR_18840, MKOR_41000; nitrate reductase / nitrite oxidoreductase, beta subunit: MKOR_00030, narH_1 (MKOR_18850), narH_2 (MKOR_41030); nitrate reductase gamma subunit: MKOR_18870, MKOR_41050. Alternatively: Nitrate + Hydroquinone <=> Nitrite + Quinone + H2O (R09497, EC 1.7.5.1). Catalysed by nitrate reductase / nitrite oxidoreductase, alpha subunit: narG, MKOR_18840, MKOR_41000; nitrate reductase / nitrite oxidoreductase, beta subunit: MKOR_00030, narH_1, narH_2; nitrate reductase gamma subunit: MKOR_18870, MKOR_41050.
(2) Nitrite => Ammonia. Ammonia + 3 NAD+ + 2 H2O <=> Nitrite + 3 NADH + 3 H+ (R00787, EC 1.7.1.15). Catalysed by nitrite reductase (NADH) large subunit: nirB (MKOR_25690); nitrite reductase (NADH) small subunit: nirD (MKOR_25680).

Reaction sequence 2 (genes listed for only part of it)
(1) Nitrate => Nitrite. Reaction R00798 (narG, MKOR_18840, MKOR_41000, MKOR_00030, narH_1, narH_2, MKOR_18870, MKOR_41050), as in step 1 of reaction sequence 1.
(2) Nitrite => Nitric oxide. Nitric oxide + H2O + Ferricytochrome c <=> Nitrite + Ferrocytochrome c + H+ (R00783, EC 1.7.2.1). Catalysed by nitrite reductase (NO-forming): MKOR_27910. Alternatively: Nitric oxide + H2O + Oxidized azurin <=> Nitrite + Reduced azurin + H+ (R00785, EC 1.7.2.1). Catalysed by nitrite reductase (NO-forming): MKOR_27910.
(3) Nitric oxide => Nitrous oxide. 2 Nitric oxide + 2 Ferrocytochrome c + 2 H+ <=> Nitrous oxide + 2 Ferricytochrome c + H2O (R00294, EC 1.7.2.5). Catalysed by nitric oxide reductase subunit B: MKOR_19980.
(4) Nitrous oxide => Nitrogen. Reaction R02804. No gene is listed for this step.

Name of this pathway: Nitrogen cycle - Mycolicibacillus koreensis
KEGG pathway mkr01310
Class: Pathway map

This map is essentially the same as map00910 Nitrogen metabolism, but an emphasis here is how chemical compounds are transformed as a biogeochemical cycle and how different microorganisms are involved in specific transformation processes represented by KEGG module M numbers. They include: nitrogen fixation of converting atmospheric nitrogen to ammonia by diazotrophs, such as Rhizobium and Klebsiella, nitrification or oxidation of ammonia to nitrite and nitrate by denitrifying bacteria, such as Nitrosospira, denitrification or reduction of nitrate ultimately to molecular nitrogen by denitrifying bacteria, such as Pseudomonas, dissimilatory nitrate reduction from nitrate to ammonia by many bacteria including Enterobacteria, and annamox or anaerobic ammonium oxidation for conversion of nitrite and ammonium ion directly to molecular nitrogen by certain Planctomycetota. In the nitrogen cycle, eukaryotes are involved only in the energy-consuming assimilatory nitrate reduction. More details of organism groups responsible for each transformation step can be viewed from Taxonomy mapping.

Modules complete in this genome
Dissimilatory nitrate reduction, nitrate => ammonia (M00530)
